One subsystem of Model Exported from COBRA Toolbox (emilpaulitz/PCM), a genome-scale metabolic model of an organism or community that the file does not name: 5926 reactions and 125 genes (part 114 of 225).

3353. photosystem II, EC 1.10.3.9
   2 H2O, water [chloroplast] + 4 H+, proton [chloroplast] + 4 Photon [chloroplast] + 2 Plastoquinone-9 [chloroplast] + 0.00847227 prot_G00024 [chloroplast] + 0.00585607 prot_G00137 [chloroplast] + 0.00852701 prot_G00232 [chloroplast] + 0.0043989 prot_G00284 [chloroplast] + 0.00411388 prot_G00503 [chloroplast] + 0.00354605 prot_G00579 [chloroplast] + 0.0105973 prot_G00800 [chloroplast] + 0.00334461 prot_G00816 [chloroplast] + 0.00721216 prot_G01079 [chloroplast] + 0.0118793 prot_G01575 [chloroplast] + 0.0266649 prot_G01619 [chloroplast] + 0.0170967 prot_G01673 [chloroplast] + 0.0033811 prot_G01765 [chloroplast] + 0.0144323 prot_P56761 [chloroplast] + 0.00342562 prot_P56779 [chloroplast] + 0.00150243 prot_P56781 [chloroplast] + 0.0025454 prot_P56782 [chloroplast] + 0.00239724 prot_P56790 [chloroplast] + 0.00163125 prot_P60129 [chloroplast] + 0.00139477 prot_P61839 [chloroplast] + 0.00161446 prot_P62095 [chloroplast] + 0.00152104 prot_P62100 [chloroplast] + 0.00138054 prot_P62109 [chloroplast] + 0.00172321 prot_P62113 [chloroplast] -> O2, oxygen [chloroplast] + 4 H+, proton [thylakoidLumen] + 2 Plastoquinol-9 [chloroplast]
   Genes: ATTanz_1_CG10110 and ATTanz_1_CG10500 and ATTanz_1_CG11250 and ATTanz_1_CG11360 and ATTanz_1_1G15490 and ATTanz_1_1G42390 and ATTanz_1_1G59910 and ATTanz_1_1G70640 and ATTanz_1_2G14190 and ATTanz_1_2G29960 and ATTanz_1_3G30260 and ATTanz_1_3G46540 and ATTanz_1_4G28350 and AtCg00070 and AtCg00080 and AtCg00220 and AtCg00270 and AtCg00300 and AtCg00550 and AtCg00560 and AtCg00570 and AtCg00580 and AtCg00690 and AtCg00700
   KEGG R09503; MetaNetX MNXR112923

3354. photosystem II, EC 1.10.3.9
   2 H2O, water [chloroplast] + 4 H+, proton [chloroplast] + 4 Photon [chloroplast] + 2 Plastoquinone-9 [chloroplast] + 0.00847227 prot_G00024 [chloroplast] + 0.00585607 prot_G00137 [chloroplast] + 0.00852701 prot_G00232 [chloroplast] + 0.0043989 prot_G00284 [chloroplast] + 0.00411388 prot_G00503 [chloroplast] + 0.00354605 prot_G00579 [chloroplast] + 0.0105973 prot_G00800 [chloroplast] + 0.00334461 prot_G00816 [chloroplast] + 0.00721216 prot_G01079 [chloroplast] + 0.0118793 prot_G01575 [chloroplast] + 0.0266649 prot_G01619 [chloroplast] + 0.0170967 prot_G01731 [chloroplast] + 0.0033811 prot_G01740 [chloroplast] + 0.0144323 prot_P56761 [chloroplast] + 0.00342562 prot_P56779 [chloroplast] + 0.00150243 prot_P56781 [chloroplast] + 0.0025454 prot_P56782 [chloroplast] + 0.00239724 prot_P56790 [chloroplast] + 0.00163125 prot_P60129 [chloroplast] + 0.00139477 prot_P61839 [chloroplast] + 0.00161446 prot_P62095 [chloroplast] + 0.00152104 prot_P62100 [chloroplast] + 0.00138054 prot_P62109 [chloroplast] + 0.00172321 prot_P62113 [chloroplast] -> O2, oxygen [chloroplast] + 4 H+, proton [thylakoidLumen] + 2 Plastoquinol-9 [chloroplast]
   Genes: ATTanz_1_CG10110 and ATTanz_1_CG10500 and ATTanz_1_CG11160 and ATTanz_1_CG11450 and ATTanz_1_1G15490 and ATTanz_1_1G42390 and ATTanz_1_1G59910 and ATTanz_1_1G70640 and ATTanz_1_2G14190 and ATTanz_1_2G29960 and ATTanz_1_3G30260 and ATTanz_1_3G46540 and ATTanz_1_4G28350 and AtCg00070 and AtCg00080 and AtCg00220 and AtCg00270 and AtCg00300 and AtCg00550 and AtCg00560 and AtCg00570 and AtCg00580 and AtCg00690 and AtCg00700
   KEGG R09503; MetaNetX MNXR112923

3355. photosystem II, EC 1.10.3.9
   2 H2O, water [chloroplast] + 4 H+, proton [chloroplast] + 4 Photon [chloroplast] + 2 Plastoquinone-9 [chloroplast] + 0.00847227 prot_G00024 [chloroplast] + 0.00585607 prot_G00137 [chloroplast] + 0.00852701 prot_G00232 [chloroplast] + 0.0043989 prot_G00284 [chloroplast] + 0.00411388 prot_G00503 [chloroplast] + 0.00354605 prot_G00579 [chloroplast] + 0.0105973 prot_G00800 [chloroplast] + 0.00334461 prot_G00816 [chloroplast] + 0.00721216 prot_G01079 [chloroplast] + 0.0118793 prot_G01575 [chloroplast] + 0.0266649 prot_G01619 [chloroplast] + 0.0170967 prot_G01717 [chloroplast] + 0.0033811 prot_G01722 [chloroplast] + 0.0144323 prot_P56761 [chloroplast] + 0.00342562 prot_P56779 [chloroplast] + 0.00150243 prot_P56781 [chloroplast] + 0.0025454 prot_P56782 [chloroplast] + 0.00239724 prot_P56790 [chloroplast] + 0.00163125 prot_P60129 [chloroplast] + 0.00139477 prot_P61839 [chloroplast] + 0.00161446 prot_P62095 [chloroplast] + 0.00152104 prot_P62100 [chloroplast] + 0.00138054 prot_P62109 [chloroplast] + 0.00172321 prot_P62113 [chloroplast] -> O2, oxygen [chloroplast] + 4 H+, proton [thylakoidLumen] + 2 Plastoquinol-9 [chloroplast]
   Genes: ATTanz_1_CG10110 and ATTanz_1_CG10500 and ATTanz_1_CG11150 and ATTanz_1_CG11460 and ATTanz_1_1G15490 and ATTanz_1_1G42390 and ATTanz_1_1G59910 and ATTanz_1_1G70640 and ATTanz_1_2G14190 and ATTanz_1_2G29960 and ATTanz_1_3G30260 and ATTanz_1_3G46540 and ATTanz_1_4G28350 and AtCg00070 and AtCg00080 and AtCg00220 and AtCg00270 and AtCg00300 and AtCg00550 and AtCg00560 and AtCg00570 and AtCg00580 and AtCg00690 and AtCg00700
   KEGG R09503; MetaNetX MNXR112923

3356. photosystem II, EC 1.10.3.9
   2 H2O, water [chloroplast] + 4 H+, proton [chloroplast] + 4 Photon [chloroplast] + 2 Plastoquinone-9 [chloroplast] + 0.00847227 prot_G00024 [chloroplast] + 0.00585607 prot_G00137 [chloroplast] + 0.00852701 prot_G00232 [chloroplast] + 0.0043989 prot_G00284 [chloroplast] + 0.00411388 prot_G00503 [chloroplast] + 0.00354605 prot_G00579 [chloroplast] + 0.0105973 prot_G00800 [chloroplast] + 0.00334461 prot_G00816 [chloroplast] + 0.00721216 prot_G01079 [chloroplast] + 0.0106965 prot_G01588 [chloroplast] + 0.0266649 prot_G01698 [chloroplast] + 0.0170967 prot_G01717 [chloroplast] + 0.0033811 prot_G01740 [chloroplast] + 0.0144323 prot_P56761 [chloroplast] + 0.00342562 prot_P56779 [chloroplast] + 0.00150243 prot_P56781 [chloroplast] + 0.0025454 prot_P56782 [chloroplast] + 0.00239724 prot_P56790 [chloroplast] + 0.00163125 prot_P60129 [chloroplast] + 0.00139477 prot_P61839 [chloroplast] + 0.00161446 prot_P62095 [chloroplast] + 0.00152104 prot_P62100 [chloroplast] + 0.00138054 prot_P62109 [chloroplast] + 0.00172321 prot_P62113 [chloroplast] -> O2, oxygen [chloroplast] + 4 H+, proton [thylakoidLumen] + 2 Plastoquinol-9 [chloroplast]
   Genes: ATTanz_1_CG10360 and ATTanz_1_CG10540 and ATTanz_1_CG11150 and ATTanz_1_CG11160 and ATTanz_1_1G15490 and ATTanz_1_1G42390 and ATTanz_1_1G59910 and ATTanz_1_1G70640 and ATTanz_1_2G14190 and ATTanz_1_2G29960 and ATTanz_1_3G30260 and ATTanz_1_3G46540 and ATTanz_1_4G28350 and AtCg00070 and AtCg00080 and AtCg00220 and AtCg00270 and AtCg00300 and AtCg00550 and AtCg00560 and AtCg00570 and AtCg00580 and AtCg00690 and AtCg00700
   KEGG R09503; MetaNetX MNXR112923

3357. photosystem II, EC 1.10.3.9
   2 H2O, water [chloroplast] + 4 H+, proton [chloroplast] + 4 Photon [chloroplast] + 2 Plastoquinone-9 [chloroplast] + 0.00847227 prot_G00024 [chloroplast] + 0.00585607 prot_G00137 [chloroplast] + 0.00852701 prot_G00232 [chloroplast] + 0.0043989 prot_G00284 [chloroplast] + 0.00411388 prot_G00503 [chloroplast] + 0.00354605 prot_G00579 [chloroplast] + 0.00334461 prot_G00816 [chloroplast] + 0.00721216 prot_G01079 [chloroplast] + 0.0106338 prot_G01365 [chloroplast] + 0.0033811 prot_G01684 [chloroplast] + 0.0266649 prot_G01696 [chloroplast] + 0.0118793 prot_G01726 [chloroplast] + 0.0167511 prot_G01767 [chloroplast] + 0.0144323 prot_P56761 [chloroplast] + 0.00342562 prot_P56779 [chloroplast] + 0.00150243 prot_P56781 [chloroplast] + 0.0025454 prot_P56782 [chloroplast] + 0.00239724 prot_P56790 [chloroplast] + 0.00163125 prot_P60129 [chloroplast] + 0.00139477 prot_P61839 [chloroplast] + 0.00161446 prot_P62095 [chloroplast] + 0.00152104 prot_P62100 [chloroplast] + 0.00138054 prot_P62109 [chloroplast] + 0.00172321 prot_P62113 [chloroplast] -> O2, oxygen [chloroplast] + 4 H+, proton [thylakoidLumen] + 2 Plastoquinol-9 [chloroplast]
   Genes: ATTanz_1_CG10040 and ATTanz_1_CG10590 and ATTanz_1_CG11350 and ATTanz_1_CG11570 and ATTanz_1_1G15490 and ATTanz_1_1G42390 and ATTanz_1_1G59910 and ATTanz_1_1G70640 and ATTanz_1_2G14190 and ATTanz_1_2G29960 and ATTanz_1_3G30260 and ATTanz_1_4G28350 and ATTanz_1_5G66040 and AtCg00070 and AtCg00080 and AtCg00220 and AtCg00270 and AtCg00300 and AtCg00550 and AtCg00560 and AtCg00570 and AtCg00580 and AtCg00690 and AtCg00700
   KEGG R09503; MetaNetX MNXR112923

3358. photosystem II, EC 1.10.3.9
   2 H2O, water [chloroplast] + 4 H+, proton [chloroplast] + 4 Photon [chloroplast] + 2 Plastoquinone-9 [chloroplast] + 0.00847227 prot_G00024 [chloroplast] + 0.00585607 prot_G00137 [chloroplast] + 0.00852701 prot_G00232 [chloroplast] + 0.0043989 prot_G00284 [chloroplast] + 0.00411388 prot_G00503 [chloroplast] + 0.00354605 prot_G00579 [chloroplast] + 0.0105973 prot_G00800 [chloroplast] + 0.00334461 prot_G00816 [chloroplast] + 0.00721216 prot_G01079 [chloroplast] + 0.0118793 prot_G01589 [chloroplast] + 0.0266649 prot_G01619 [chloroplast] + 0.0170967 prot_G01673 [chloroplast] + 0.0033811 prot_G01740 [chloroplast] + 0.0144323 prot_P56761 [chloroplast] + 0.00342562 prot_P56779 [chloroplast] + 0.00150243 prot_P56781 [chloroplast] + 0.0025454 prot_P56782 [chloroplast] + 0.00239724 prot_P56790 [chloroplast] + 0.00163125 prot_P60129 [chloroplast] + 0.00139477 prot_P61839 [chloroplast] + 0.00161446 prot_P62095 [chloroplast] + 0.00152104 prot_P62100 [chloroplast] + 0.00138054 prot_P62109 [chloroplast] + 0.00172321 prot_P62113 [chloroplast] -> O2, oxygen [chloroplast] + 4 H+, proton [thylakoidLumen] + 2 Plastoquinol-9 [chloroplast]
   Genes: ATTanz_1_CG10300 and ATTanz_1_CG10500 and ATTanz_1_CG11160 and ATTanz_1_CG11250 and ATTanz_1_1G15490 and ATTanz_1_1G42390 and ATTanz_1_1G59910 and ATTanz_1_1G70640 and ATTanz_1_2G14190 and ATTanz_1_2G29960 and ATTanz_1_3G30260 and ATTanz_1_3G46540 and ATTanz_1_4G28350 and AtCg00070 and AtCg00080 and AtCg00220 and AtCg00270 and AtCg00300 and AtCg00550 and AtCg00560 and AtCg00570 and AtCg00580 and AtCg00690 and AtCg00700
   KEGG R09503; MetaNetX MNXR112923

3359. photosystem II, EC 1.10.3.9
   2 H2O, water [chloroplast] + 4 H+, proton [chloroplast] + 4 Photon [chloroplast] + 2 Plastoquinone-9 [chloroplast] + 0.00847227 prot_G00024 [chloroplast] + 0.00585607 prot_G00137 [chloroplast] + 0.00852701 prot_G00232 [chloroplast] + 0.0043989 prot_G00284 [chloroplast] + 0.00411388 prot_G00503 [chloroplast] + 0.00354605 prot_G00579 [chloroplast] + 0.0105973 prot_G00800 [chloroplast] + 0.00334461 prot_G00816 [chloroplast] + 0.00721216 prot_G01079 [chloroplast] + 0.0118793 prot_G01589 [chloroplast] + 0.0266649 prot_G01619 [chloroplast] + 0.0033811 prot_G01664 [chloroplast] + 0.0170967 prot_G01717 [chloroplast] + 0.0144323 prot_P56761 [chloroplast] + 0.00342562 prot_P56779 [chloroplast] + 0.00150243 prot_P56781 [chloroplast] + 0.0025454 prot_P56782 [chloroplast] + 0.00239724 prot_P56790 [chloroplast] + 0.00163125 prot_P60129 [chloroplast] + 0.00139477 prot_P61839 [chloroplast] + 0.00161446 prot_P62095 [chloroplast] + 0.00152104 prot_P62100 [chloroplast] + 0.00138054 prot_P62109 [chloroplast] + 0.00172321 prot_P62113 [chloroplast] -> O2, oxygen [chloroplast] + 4 H+, proton [thylakoidLumen] + 2 Plastoquinol-9 [chloroplast]
   Genes: ATTanz_1_CG10300 and ATTanz_1_CG10500 and ATTanz_1_CG11150 and ATTanz_1_CG11260 and ATTanz_1_1G15490 and ATTanz_1_1G42390 and ATTanz_1_1G59910 and ATTanz_1_1G70640 and ATTanz_1_2G14190 and ATTanz_1_2G29960 and ATTanz_1_3G30260 and ATTanz_1_3G46540 and ATTanz_1_4G28350 and AtCg00070 and AtCg00080 and AtCg00220 and AtCg00270 and AtCg00300 and AtCg00550 and AtCg00560 and AtCg00570 and AtCg00580 and AtCg00690 and AtCg00700
   KEGG R09503; MetaNetX MNXR112923

3360. photosystem II, EC 1.10.3.9
   2 H2O, water [chloroplast] + 4 H+, proton [chloroplast] + 4 Photon [chloroplast] + 2 Plastoquinone-9 [chloroplast] + 0.00847227 prot_G00024 [chloroplast] + 0.00585607 prot_G00137 [chloroplast] + 0.00852701 prot_G00232 [chloroplast] + 0.0043989 prot_G00284 [chloroplast] + 0.00411388 prot_G00503 [chloroplast] + 0.00354605 prot_G00579 [chloroplast] + 0.0105973 prot_G00800 [chloroplast] + 0.00334461 prot_G00816 [chloroplast] + 0.00721216 prot_G01079 [chloroplast] + 0.0118793 prot_G01575 [chloroplast] + 0.0033811 prot_G01664 [chloroplast] + 0.0170967 prot_G01673 [chloroplast] + 0.0266649 prot_G01696 [chloroplast] + 0.0144323 prot_P56761 [chloroplast] + 0.00342562 prot_P56779 [chloroplast] + 0.00150243 prot_P56781 [chloroplast] + 0.0025454 prot_P56782 [chloroplast] + 0.00239724 prot_P56790 [chloroplast] + 0.00163125 prot_P60129 [chloroplast] + 0.00139477 prot_P61839 [chloroplast] + 0.00161446 prot_P62095 [chloroplast] + 0.00152104 prot_P62100 [chloroplast] + 0.00138054 prot_P62109 [chloroplast] + 0.00172321 prot_P62113 [chloroplast] -> O2, oxygen [chloroplast] + 4 H+, proton [thylakoidLumen] + 2 Plastoquinol-9 [chloroplast]
   Genes: ATTanz_1_CG10110 and ATTanz_1_CG10590 and ATTanz_1_CG11250 and ATTanz_1_CG11260 and ATTanz_1_1G15490 and ATTanz_1_1G42390 and ATTanz_1_1G59910 and ATTanz_1_1G70640 and ATTanz_1_2G14190 and ATTanz_1_2G29960 and ATTanz_1_3G30260 and ATTanz_1_3G46540 and ATTanz_1_4G28350 and AtCg00070 and AtCg00080 and AtCg00220 and AtCg00270 and AtCg00300 and AtCg00550 and AtCg00560 and AtCg00570 and AtCg00580 and AtCg00690 and AtCg00700
   KEGG R09503; MetaNetX MNXR112923

3361. photosystem II, EC 1.10.3.9
   2 H2O, water [chloroplast] + 4 H+, proton [chloroplast] + 4 Photon [chloroplast] + 2 Plastoquinone-9 [chloroplast] + 0.00847227 prot_G00024 [chloroplast] + 0.00585607 prot_G00137 [chloroplast] + 0.00852701 prot_G00232 [chloroplast] + 0.0043989 prot_G00284 [chloroplast] + 0.00411388 prot_G00503 [chloroplast] + 0.00354605 prot_G00579 [chloroplast] + 0.0105973 prot_G00800 [chloroplast] + 0.00334461 prot_G00816 [chloroplast] + 0.00721216 prot_G01079 [chloroplast] + 0.0118793 prot_G01575 [chloroplast] + 0.0266649 prot_G01696 [chloroplast] + 0.0033811 prot_G01740 [chloroplast] + 0.0167511 prot_G01767 [chloroplast] + 0.0144323 prot_P56761 [chloroplast] + 0.00342562 prot_P56779 [chloroplast] + 0.00150243 prot_P56781 [chloroplast] + 0.0025454 prot_P56782 [chloroplast] + 0.00239724 prot_P56790 [chloroplast] + 0.00163125 prot_P60129 [chloroplast] + 0.00139477 prot_P61839 [chloroplast] + 0.00161446 prot_P62095 [chloroplast] + 0.00152104 prot_P62100 [chloroplast] + 0.00138054 prot_P62109 [chloroplast] + 0.00172321 prot_P62113 [chloroplast] -> O2, oxygen [chloroplast] + 4 H+, proton [thylakoidLumen] + 2 Plastoquinol-9 [chloroplast]
   Genes: ATTanz_1_CG10110 and ATTanz_1_CG10590 and ATTanz_1_CG11160 and ATTanz_1_CG11350 and ATTanz_1_1G15490 and ATTanz_1_1G42390 and ATTanz_1_1G59910 and ATTanz_1_1G70640 and ATTanz_1_2G14190 and ATTanz_1_2G29960 and ATTanz_1_3G30260 and ATTanz_1_3G46540 and ATTanz_1_4G28350 and AtCg00070 and AtCg00080 and AtCg00220 and AtCg00270 and AtCg00300 and AtCg00550 and AtCg00560 and AtCg00570 and AtCg00580 and AtCg00690 and AtCg00700
   KEGG R09503; MetaNetX MNXR112923

3362. photosystem II, EC 1.10.3.9
   2 H2O, water [chloroplast] + 4 H+, proton [chloroplast] + 4 Photon [chloroplast] + 2 Plastoquinone-9 [chloroplast] + 0.00847227 prot_G00024 [chloroplast] + 0.00585607 prot_G00137 [chloroplast] + 0.00852701 prot_G00232 [chloroplast] + 0.0043989 prot_G00284 [chloroplast] + 0.00411388 prot_G00503 [chloroplast] + 0.00354605 prot_G00579 [chloroplast] + 0.0105973 prot_G00800 [chloroplast] + 0.00334461 prot_G00816 [chloroplast] + 0.00721216 prot_G01079 [chloroplast] + 0.0118793 prot_G01575 [chloroplast] + 0.0266649 prot_G01696 [chloroplast] + 0.0170967 prot_G01717 [chloroplast] + 0.0033811 prot_G01765 [chloroplast] + 0.0144323 prot_P56761 [chloroplast] + 0.00342562 prot_P56779 [chloroplast] + 0.00150243 prot_P56781 [chloroplast] + 0.0025454 prot_P56782 [chloroplast] + 0.00239724 prot_P56790 [chloroplast] + 0.00163125 prot_P60129 [chloroplast] + 0.00139477 prot_P61839 [chloroplast] + 0.00161446 prot_P62095 [chloroplast] + 0.00152104 prot_P62100 [chloroplast] + 0.00138054 prot_P62109 [chloroplast] + 0.00172321 prot_P62113 [chloroplast] -> O2, oxygen [chloroplast] + 4 H+, proton [thylakoidLumen] + 2 Plastoquinol-9 [chloroplast]
   Genes: ATTanz_1_CG10110 and ATTanz_1_CG10590 and ATTanz_1_CG11150 and ATTanz_1_CG11360 and ATTanz_1_1G15490 and ATTanz_1_1G42390 and ATTanz_1_1G59910 and ATTanz_1_1G70640 and ATTanz_1_2G14190 and ATTanz_1_2G29960 and ATTanz_1_3G30260 and ATTanz_1_3G46540 and ATTanz_1_4G28350 and AtCg00070 and AtCg00080 and AtCg00220 and AtCg00270 and AtCg00300 and AtCg00550 and AtCg00560 and AtCg00570 and AtCg00580 and AtCg00690 and AtCg00700
   KEGG R09503; MetaNetX MNXR112923

3363. photosystem II, EC 1.10.3.9
   2 H2O, water [chloroplast] + 4 H+, proton [chloroplast] + 4 Photon [chloroplast] + 2 Plastoquinone-9 [chloroplast] + 0.00847227 prot_G00024 [chloroplast] + 0.00585607 prot_G00137 [chloroplast] + 0.00852701 prot_G00232 [chloroplast] + 0.0043989 prot_G00284 [chloroplast] + 0.00411388 prot_G00503 [chloroplast] + 0.00354605 prot_G00579 [chloroplast] + 0.0105973 prot_G00800 [chloroplast] + 0.00334461 prot_G00816 [chloroplast] + 0.00721216 prot_G01079 [chloroplast] + 0.0118793 prot_G01575 [chloroplast] + 0.0170967 prot_G01601 [chloroplast] + 0.0266649 prot_G01619 [chloroplast] + 0.0033811 prot_G01684 [chloroplast] + 0.0144323 prot_P56761 [chloroplast] + 0.00342562 prot_P56779 [chloroplast] + 0.00150243 prot_P56781 [chloroplast] + 0.0025454 prot_P56782 [chloroplast] + 0.00239724 prot_P56790 [chloroplast] + 0.00163125 prot_P60129 [chloroplast] + 0.00139477 prot_P61839 [chloroplast] + 0.00161446 prot_P62095 [chloroplast] + 0.00152104 prot_P62100 [chloroplast] + 0.00138054 prot_P62109 [chloroplast] + 0.00172321 prot_P62113 [chloroplast] -> O2, oxygen [chloroplast] + 4 H+, proton [thylakoidLumen] + 2 Plastoquinol-9 [chloroplast]
   Genes: ATTanz_1_CG10110 and ATTanz_1_CG10500 and ATTanz_1_CG11030 and ATTanz_1_CG11570 and ATTanz_1_1G15490 and ATTanz_1_1G42390 and ATTanz_1_1G59910 and ATTanz_1_1G70640 and ATTanz_1_2G14190 and ATTanz_1_2G29960 and ATTanz_1_3G30260 and ATTanz_1_3G46540 and ATTanz_1_4G28350 and AtCg00070 and AtCg00080 and AtCg00220 and AtCg00270 and AtCg00300 and AtCg00550 and AtCg00560 and AtCg00570 and AtCg00580 and AtCg00690 and AtCg00700
   KEGG R09503; MetaNetX MNXR112923

3364. photosystem II, EC 1.10.3.9
   2 H2O, water [chloroplast] + 4 H+, proton [chloroplast] + 4 Photon [chloroplast] + 2 Plastoquinone-9 [chloroplast] + 0.00847227 prot_G00024 [chloroplast] + 0.00585607 prot_G00137 [chloroplast] + 0.00852701 prot_G00232 [chloroplast] + 0.0043989 prot_G00284 [chloroplast] + 0.00411388 prot_G00503 [chloroplast] + 0.00354605 prot_G00579 [chloroplast] + 0.0105973 prot_G00800 [chloroplast] + 0.00334461 prot_G00816 [chloroplast] + 0.00721216 prot_G01079 [chloroplast] + 0.0162694 prot_G01576 [chloroplast] + 0.0106965 prot_G01588 [chloroplast] + 0.0033811 prot_G01684 [chloroplast] + 0.0266649 prot_G01698 [chloroplast] + 0.0144323 prot_P56761 [chloroplast] + 0.00342562 prot_P56779 [chloroplast] + 0.00150243 prot_P56781 [chloroplast] + 0.0025454 prot_P56782 [chloroplast] + 0.00239724 prot_P56790 [chloroplast] + 0.00163125 prot_P60129 [chloroplast] + 0.00139477 prot_P61839 [chloroplast] + 0.00161446 prot_P62095 [chloroplast] + 0.00152104 prot_P62100 [chloroplast] + 0.00138054 prot_P62109 [chloroplast] + 0.00172321 prot_P62113 [chloroplast] -> O2, oxygen [chloroplast] + 4 H+, proton [thylakoidLumen] + 2 Plastoquinol-9 [chloroplast]
   Genes: ATTanz_1_CG10360 and ATTanz_1_CG10540 and ATTanz_1_CG10730 and ATTanz_1_CG11570 and ATTanz_1_1G15490 and ATTanz_1_1G42390 and ATTanz_1_1G59910 and ATTanz_1_1G70640 and ATTanz_1_2G14190 and ATTanz_1_2G29960 and ATTanz_1_3G30260 and ATTanz_1_3G46540 and ATTanz_1_4G28350 and AtCg00070 and AtCg00080 and AtCg00220 and AtCg00270 and AtCg00300 and AtCg00550 and AtCg00560 and AtCg00570 and AtCg00580 and AtCg00690 and AtCg00700
   KEGG R09503; MetaNetX MNXR112923

3365. photosystem II, EC 1.10.3.9
   2 H2O, water [chloroplast] + 4 H+, proton [chloroplast] + 4 Photon [chloroplast] + 2 Plastoquinone-9 [chloroplast] + 0.00847227 prot_G00024 [chloroplast] + 0.00585607 prot_G00137 [chloroplast] + 0.00852701 prot_G00232 [chloroplast] + 0.0043989 prot_G00284 [chloroplast] + 0.00411388 prot_G00503 [chloroplast] + 0.00354605 prot_G00579 [chloroplast] + 0.0105973 prot_G00800 [chloroplast] + 0.00334461 prot_G00816 [chloroplast] + 0.00721216 prot_G01079 [chloroplast] + 0.0106965 prot_G01588 [chloroplast] + 0.0170967 prot_G01673 [chloroplast] + 0.0033811 prot_G01740 [chloroplast] + 0.014829 prot_G01779 [chloroplast] + 0.0144323 prot_P56761 [chloroplast] + 0.00342562 prot_P56779 [chloroplast] + 0.00150243 prot_P56781 [chloroplast] + 0.0025454 prot_P56782 [chloroplast] + 0.00239724 prot_P56790 [chloroplast] + 0.00163125 prot_P60129 [chloroplast] + 0.00139477 prot_P61839 [chloroplast] + 0.00161446 prot_P62095 [chloroplast] + 0.00152104 prot_P62100 [chloroplast] + 0.00138054 prot_P62109 [chloroplast] + 0.00172321 prot_P62113 [chloroplast] -> O2, oxygen [chloroplast] + 4 H+, proton [thylakoidLumen] + 2 Plastoquinol-9 [chloroplast]
   Genes: ATTanz_1_CG10360 and ATTanz_1_CG10430 and ATTanz_1_CG11160 and ATTanz_1_CG11250 and ATTanz_1_1G15490 and ATTanz_1_1G42390 and ATTanz_1_1G59910 and ATTanz_1_1G70640 and ATTanz_1_2G14190 and ATTanz_1_2G29960 and ATTanz_1_3G30260 and ATTanz_1_3G46540 and ATTanz_1_4G28350 and AtCg00070 and AtCg00080 and AtCg00220 and AtCg00270 and AtCg00300 and AtCg00550 and AtCg00560 and AtCg00570 and AtCg00580 and AtCg00690 and AtCg00700
   KEGG R09503; MetaNetX MNXR112923

3366. photosystem II, EC 1.10.3.9
   2 H2O, water [chloroplast] + 4 H+, proton [chloroplast] + 4 Photon [chloroplast] + 2 Plastoquinone-9 [chloroplast] + 0.00847227 prot_G00024 [chloroplast] + 0.00585607 prot_G00137 [chloroplast] + 0.00852701 prot_G00232 [chloroplast] + 0.0043989 prot_G00284 [chloroplast] + 0.00411388 prot_G00503 [chloroplast] + 0.00354605 prot_G00579 [chloroplast] + 0.0105973 prot_G00800 [chloroplast] + 0.00334461 prot_G00816 [chloroplast] + 0.00721216 prot_G01079 [chloroplast] + 0.0106965 prot_G01588 [chloroplast] + 0.0033811 prot_G01664 [chloroplast] + 0.0170967 prot_G01717 [chloroplast] + 0.014829 prot_G01779 [chloroplast] + 0.0144323 prot_P56761 [chloroplast] + 0.00342562 prot_P56779 [chloroplast] + 0.00150243 prot_P56781 [chloroplast] + 0.0025454 prot_P56782 [chloroplast] + 0.00239724 prot_P56790 [chloroplast] + 0.00163125 prot_P60129 [chloroplast] + 0.00139477 prot_P61839 [chloroplast] + 0.00161446 prot_P62095 [chloroplast] + 0.00152104 prot_P62100 [chloroplast] + 0.00138054 prot_P62109 [chloroplast] + 0.00172321 prot_P62113 [chloroplast] -> O2, oxygen [chloroplast] + 4 H+, proton [thylakoidLumen] + 2 Plastoquinol-9 [chloroplast]
   Genes: ATTanz_1_CG10360 and ATTanz_1_CG10430 and ATTanz_1_CG11150 and ATTanz_1_CG11260 and ATTanz_1_1G15490 and ATTanz_1_1G42390 and ATTanz_1_1G59910 and ATTanz_1_1G70640 and ATTanz_1_2G14190 and ATTanz_1_2G29960 and ATTanz_1_3G30260 and ATTanz_1_3G46540 and ATTanz_1_4G28350 and AtCg00070 and AtCg00080 and AtCg00220 and AtCg00270 and AtCg00300 and AtCg00550 and AtCg00560 and AtCg00570 and AtCg00580 and AtCg00690 and AtCg00700
   KEGG R09503; MetaNetX MNXR112923

3367. photosystem II, EC 1.10.3.9
   2 H2O, water [chloroplast] + 4 H+, proton [chloroplast] + 4 Photon [chloroplast] + 2 Plastoquinone-9 [chloroplast] + 0.00847227 prot_G00024 [chloroplast] + 0.00585607 prot_G00137 [chloroplast] + 0.00852701 prot_G00232 [chloroplast] + 0.0043989 prot_G00284 [chloroplast] + 0.00411388 prot_G00503 [chloroplast] + 0.00354605 prot_G00579 [chloroplast] + 0.0105973 prot_G00800 [chloroplast] + 0.00334461 prot_G00816 [chloroplast] + 0.00721216 prot_G01079 [chloroplast] + 0.0118793 prot_G01589 [chloroplast] + 0.0266649 prot_G01696 [chloroplast] + 0.0170967 prot_G01717 [chloroplast] + 0.0033811 prot_G01740 [chloroplast] + 0.0144323 prot_P56761 [chloroplast] + 0.00342562 prot_P56779 [chloroplast] + 0.00150243 prot_P56781 [chloroplast] + 0.0025454 prot_P56782 [chloroplast] + 0.00239724 prot_P56790 [chloroplast] + 0.00163125 prot_P60129 [chloroplast] + 0.00139477 prot_P61839 [chloroplast] + 0.00161446 prot_P62095 [chloroplast] + 0.00152104 prot_P62100 [chloroplast] + 0.00138054 prot_P62109 [chloroplast] + 0.00172321 prot_P62113 [chloroplast] -> O2, oxygen [chloroplast] + 4 H+, proton [thylakoidLumen] + 2 Plastoquinol-9 [chloroplast]
   Genes: ATTanz_1_CG10300 and ATTanz_1_CG10590 and ATTanz_1_CG11150 and ATTanz_1_CG11160 and ATTanz_1_1G15490 and ATTanz_1_1G42390 and ATTanz_1_1G59910 and ATTanz_1_1G70640 and ATTanz_1_2G14190 and ATTanz_1_2G29960 and ATTanz_1_3G30260 and ATTanz_1_3G46540 and ATTanz_1_4G28350 and AtCg00070 and AtCg00080 and AtCg00220 and AtCg00270 and AtCg00300 and AtCg00550 and AtCg00560 and AtCg00570 and AtCg00580 and AtCg00690 and AtCg00700
   KEGG R09503; MetaNetX MNXR112923

3368. photosystem II, EC 1.10.3.9
   2 H2O, water [chloroplast] + 4 H+, proton [chloroplast] + 4 Photon [chloroplast] + 2 Plastoquinone-9 [chloroplast] + 0.00847227 prot_G00024 [chloroplast] + 0.00585607 prot_G00137 [chloroplast] + 0.00852701 prot_G00232 [chloroplast] + 0.0043989 prot_G00284 [chloroplast] + 0.00411388 prot_G00503 [chloroplast] + 0.00354605 prot_G00579 [chloroplast] + 0.00334461 prot_G00816 [chloroplast] + 0.00721216 prot_G01079 [chloroplast] + 0.0106338 prot_G01365 [chloroplast] + 0.0118793 prot_G01589 [chloroplast] + 0.0170967 prot_G01731 [chloroplast] + 0.0033811 prot_G01765 [chloroplast] + 0.014829 prot_G01779 [chloroplast] + 0.0144323 prot_P56761 [chloroplast] + 0.00342562 prot_P56779 [chloroplast] + 0.00150243 prot_P56781 [chloroplast] + 0.0025454 prot_P56782 [chloroplast] + 0.00239724 prot_P56790 [chloroplast] + 0.00163125 prot_P60129 [chloroplast] + 0.00139477 prot_P61839 [chloroplast] + 0.00161446 prot_P62095 [chloroplast] + 0.00152104 prot_P62100 [chloroplast] + 0.00138054 prot_P62109 [chloroplast] + 0.00172321 prot_P62113 [chloroplast] -> O2, oxygen [chloroplast] + 4 H+, proton [thylakoidLumen] + 2 Plastoquinol-9 [chloroplast]
   Genes: ATTanz_1_CG10300 and ATTanz_1_CG10430 and ATTanz_1_CG11360 and ATTanz_1_CG11450 and ATTanz_1_1G15490 and ATTanz_1_1G42390 and ATTanz_1_1G59910 and ATTanz_1_1G70640 and ATTanz_1_2G14190 and ATTanz_1_2G29960 and ATTanz_1_3G30260 and ATTanz_1_4G28350 and ATTanz_1_5G66040 and AtCg00070 and AtCg00080 and AtCg00220 and AtCg00270 and AtCg00300 and AtCg00550 and AtCg00560 and AtCg00570 and AtCg00580 and AtCg00690 and AtCg00700
   KEGG R09503; MetaNetX MNXR112923

3369. photosystem II, EC 1.10.3.9
   2 H2O, water [chloroplast] + 4 H+, proton [chloroplast] + 4 Photon [chloroplast] + 2 Plastoquinone-9 [chloroplast] + 0.00847227 prot_G00024 [chloroplast] + 0.00585607 prot_G00137 [chloroplast] + 0.00852701 prot_G00232 [chloroplast] + 0.0043989 prot_G00284 [chloroplast] + 0.00411388 prot_G00503 [chloroplast] + 0.00354605 prot_G00579 [chloroplast] + 0.0105973 prot_G00800 [chloroplast] + 0.00334461 prot_G00816 [chloroplast] + 0.00721216 prot_G01079 [chloroplast] + 0.0266649 prot_G01619 [chloroplast] + 0.0033811 prot_G01664 [chloroplast] + 0.0170967 prot_G01673 [chloroplast] + 0.0118793 prot_G01706 [chloroplast] + 0.0144323 prot_P56761 [chloroplast] + 0.00342562 prot_P56779 [chloroplast] + 0.00150243 prot_P56781 [chloroplast] + 0.0025454 prot_P56782 [chloroplast] + 0.00239724 prot_P56790 [chloroplast] + 0.00163125 prot_P60129 [chloroplast] + 0.00139477 prot_P61839 [chloroplast] + 0.00161446 prot_P62095 [chloroplast] + 0.00152104 prot_P62100 [chloroplast] + 0.00138054 prot_P62109 [chloroplast] + 0.00172321 prot_P62113 [chloroplast] -> O2, oxygen [chloroplast] + 4 H+, proton [thylakoidLumen] + 2 Plastoquinol-9 [chloroplast]
   Genes: ATTanz_1_CG10190 and ATTanz_1_CG10500 and ATTanz_1_CG11250 and ATTanz_1_CG11260 and ATTanz_1_1G15490 and ATTanz_1_1G42390 and ATTanz_1_1G59910 and ATTanz_1_1G70640 and ATTanz_1_2G14190 and ATTanz_1_2G29960 and ATTanz_1_3G30260 and ATTanz_1_3G46540 and ATTanz_1_4G28350 and AtCg00070 and AtCg00080 and AtCg00220 and AtCg00270 and AtCg00300 and AtCg00550 and AtCg00560 and AtCg00570 and AtCg00580 and AtCg00690 and AtCg00700
   KEGG R09503; MetaNetX MNXR112923

3370. photosystem II, EC 1.10.3.9
   2 H2O, water [chloroplast] + 4 H+, proton [chloroplast] + 4 Photon [chloroplast] + 2 Plastoquinone-9 [chloroplast] + 0.00847227 prot_G00024 [chloroplast] + 0.00585607 prot_G00137 [chloroplast] + 0.00852701 prot_G00232 [chloroplast] + 0.0043989 prot_G00284 [chloroplast] + 0.00411388 prot_G00503 [chloroplast] + 0.00354605 prot_G00579 [chloroplast] + 0.0105973 prot_G00800 [chloroplast] + 0.00334461 prot_G00816 [chloroplast] + 0.00721216 prot_G01079 [chloroplast] + 0.0266649 prot_G01619 [chloroplast] + 0.0118793 prot_G01706 [chloroplast] + 0.0033811 prot_G01740 [chloroplast] + 0.0167511 prot_G01767 [chloroplast] + 0.0144323 prot_P56761 [chloroplast] + 0.00342562 prot_P56779 [chloroplast] + 0.00150243 prot_P56781 [chloroplast] + 0.0025454 prot_P56782 [chloroplast] + 0.00239724 prot_P56790 [chloroplast] + 0.00163125 prot_P60129 [chloroplast] + 0.00139477 prot_P61839 [chloroplast] + 0.00161446 prot_P62095 [chloroplast] + 0.00152104 prot_P62100 [chloroplast] + 0.00138054 prot_P62109 [chloroplast] + 0.00172321 prot_P62113 [chloroplast] -> O2, oxygen [chloroplast] + 4 H+, proton [thylakoidLumen] + 2 Plastoquinol-9 [chloroplast]
   Genes: ATTanz_1_CG10190 and ATTanz_1_CG10500 and ATTanz_1_CG11160 and ATTanz_1_CG11350 and ATTanz_1_1G15490 and ATTanz_1_1G42390 and ATTanz_1_1G59910 and ATTanz_1_1G70640 and ATTanz_1_2G14190 and ATTanz_1_2G29960 and ATTanz_1_3G30260 and ATTanz_1_3G46540 and ATTanz_1_4G28350 and AtCg00070 and AtCg00080 and AtCg00220 and AtCg00270 and AtCg00300 and AtCg00550 and AtCg00560 and AtCg00570 and AtCg00580 and AtCg00690 and AtCg00700
   KEGG R09503; MetaNetX MNXR112923

3371. photosystem II, EC 1.10.3.9
   2 H2O, water [chloroplast] + 4 H+, proton [chloroplast] + 4 Photon [chloroplast] + 2 Plastoquinone-9 [chloroplast] + 0.00847227 prot_G00024 [chloroplast] + 0.00585607 prot_G00137 [chloroplast] + 0.00852701 prot_G00232 [chloroplast] + 0.0043989 prot_G00284 [chloroplast] + 0.00411388 prot_G00503 [chloroplast] + 0.00354605 prot_G00579 [chloroplast] + 0.0105973 prot_G00800 [chloroplast] + 0.00334461 prot_G00816 [chloroplast] + 0.00721216 prot_G01079 [chloroplast] + 0.0266649 prot_G01619 [chloroplast] + 0.0118793 prot_G01706 [chloroplast] + 0.0170967 prot_G01717 [chloroplast] + 0.0033811 prot_G01765 [chloroplast] + 0.0144323 prot_P56761 [chloroplast] + 0.00342562 prot_P56779 [chloroplast] + 0.00150243 prot_P56781 [chloroplast] + 0.0025454 prot_P56782 [chloroplast] + 0.00239724 prot_P56790 [chloroplast] + 0.00163125 prot_P60129 [chloroplast] + 0.00139477 prot_P61839 [chloroplast] + 0.00161446 prot_P62095 [chloroplast] + 0.00152104 prot_P62100 [chloroplast] + 0.00138054 prot_P62109 [chloroplast] + 0.00172321 prot_P62113 [chloroplast] -> O2, oxygen [chloroplast] + 4 H+, proton [thylakoidLumen] + 2 Plastoquinol-9 [chloroplast]
   Genes: ATTanz_1_CG10190 and ATTanz_1_CG10500 and ATTanz_1_CG11150 and ATTanz_1_CG11360 and ATTanz_1_1G15490 and ATTanz_1_1G42390 and ATTanz_1_1G59910 and ATTanz_1_1G70640 and ATTanz_1_2G14190 and ATTanz_1_2G29960 and ATTanz_1_3G30260 and ATTanz_1_3G46540 and ATTanz_1_4G28350 and AtCg00070 and AtCg00080 and AtCg00220 and AtCg00270 and AtCg00300 and AtCg00550 and AtCg00560 and AtCg00570 and AtCg00580 and AtCg00690 and AtCg00700
   KEGG R09503; MetaNetX MNXR112923

3372. photosystem II, EC 1.10.3.9
   2 H2O, water [chloroplast] + 4 H+, proton [chloroplast] + 4 Photon [chloroplast] + 2 Plastoquinone-9 [chloroplast] + 0.00847227 prot_G00024 [chloroplast] + 0.00585607 prot_G00137 [chloroplast] + 0.00852701 prot_G00232 [chloroplast] + 0.0043989 prot_G00284 [chloroplast] + 0.00411388 prot_G00503 [chloroplast] + 0.00354605 prot_G00579 [chloroplast] + 0.0105973 prot_G00800 [chloroplast] + 0.00334461 prot_G00816 [chloroplast] + 0.00721216 prot_G01079 [chloroplast] + 0.0118793 prot_G01575 [chloroplast] + 0.0170967 prot_G01639 [chloroplast] + 0.0033811 prot_G01684 [chloroplast] + 0.0266649 prot_G01696 [chloroplast] + 0.0144323 prot_P56761 [chloroplast] + 0.00342562 prot_P56779 [chloroplast] + 0.00150243 prot_P56781 [chloroplast] + 0.0025454 prot_P56782 [chloroplast] + 0.00239724 prot_P56790 [chloroplast] + 0.00163125 prot_P60129 [chloroplast] + 0.00139477 prot_P61839 [chloroplast] + 0.00161446 prot_P62095 [chloroplast] + 0.00152104 prot_P62100 [chloroplast] + 0.00138054 prot_P62109 [chloroplast] + 0.00172321 prot_P62113 [chloroplast] -> O2, oxygen [chloroplast] + 4 H+, proton [thylakoidLumen] + 2 Plastoquinol-9 [chloroplast]
   Genes: ATTanz_1_CG10110 and ATTanz_1_CG10590 and ATTanz_1_CG10930 and ATTanz_1_CG11570 and ATTanz_1_1G15490 and ATTanz_1_1G42390 and ATTanz_1_1G59910 and ATTanz_1_1G70640 and ATTanz_1_2G14190 and ATTanz_1_2G29960 and ATTanz_1_3G30260 and ATTanz_1_3G46540 and ATTanz_1_4G28350 and AtCg00070 and AtCg00080 and AtCg00220 and AtCg00270 and AtCg00300 and AtCg00550 and AtCg00560 and AtCg00570 and AtCg00580 and AtCg00690 and AtCg00700
   KEGG R09503; MetaNetX MNXR112923

3373. photosystem II, EC 1.10.3.9
   2 H2O, water [chloroplast] + 4 H+, proton [chloroplast] + 4 Photon [chloroplast] + 2 Plastoquinone-9 [chloroplast] + 0.00847227 prot_G00024 [chloroplast] + 0.00585607 prot_G00137 [chloroplast] + 0.00852701 prot_G00232 [chloroplast] + 0.0043989 prot_G00284 [chloroplast] + 0.00411388 prot_G00503 [chloroplast] + 0.00354605 prot_G00579 [chloroplast] + 0.0105973 prot_G00800 [chloroplast] + 0.00334461 prot_G00816 [chloroplast] + 0.00721216 prot_G01079 [chloroplast] + 0.0106965 prot_G01588 [chloroplast] + 0.0033811 prot_G01636 [chloroplast] + 0.0170967 prot_G01673 [chloroplast] + 0.0266649 prot_G01698 [chloroplast] + 0.0144323 prot_P56761 [chloroplast] + 0.00342562 prot_P56779 [chloroplast] + 0.00150243 prot_P56781 [chloroplast] + 0.0025454 prot_P56782 [chloroplast] + 0.00239724 prot_P56790 [chloroplast] + 0.00163125 prot_P60129 [chloroplast] + 0.00139477 prot_P61839 [chloroplast] + 0.00161446 prot_P62095 [chloroplast] + 0.00152104 prot_P62100 [chloroplast] + 0.00138054 prot_P62109 [chloroplast] + 0.00172321 prot_P62113 [chloroplast] -> O2, oxygen [chloroplast] + 4 H+, proton [thylakoidLumen] + 2 Plastoquinol-9 [chloroplast]
   Genes: ATTanz_1_CG10360 and ATTanz_1_CG10540 and ATTanz_1_CG11040 and ATTanz_1_CG11250 and ATTanz_1_1G15490 and ATTanz_1_1G42390 and ATTanz_1_1G59910 and ATTanz_1_1G70640 and ATTanz_1_2G14190 and ATTanz_1_2G29960 and ATTanz_1_3G30260 and ATTanz_1_3G46540 and ATTanz_1_4G28350 and AtCg00070 and AtCg00080 and AtCg00220 and AtCg00270 and AtCg00300 and AtCg00550 and AtCg00560 and AtCg00570 and AtCg00580 and AtCg00690 and AtCg00700
   KEGG R09503; MetaNetX MNXR112923

3374. photosystem II, EC 1.10.3.9
   2 H2O, water [chloroplast] + 4 H+, proton [chloroplast] + 4 Photon [chloroplast] + 2 Plastoquinone-9 [chloroplast] + 0.00847227 prot_G00024 [chloroplast] + 0.00585607 prot_G00137 [chloroplast] + 0.00852701 prot_G00232 [chloroplast] + 0.0043989 prot_G00284 [chloroplast] + 0.00411388 prot_G00503 [chloroplast] + 0.00354605 prot_G00579 [chloroplast] + 0.0105973 prot_G00800 [chloroplast] + 0.00334461 prot_G00816 [chloroplast] + 0.00721216 prot_G01079 [chloroplast] + 0.0106965 prot_G01588 [chloroplast] + 0.0170967 prot_G01601 [chloroplast] + 0.0033811 prot_G01664 [chloroplast] + 0.0266649 prot_G01698 [chloroplast] + 0.0144323 prot_P56761 [chloroplast] + 0.00342562 prot_P56779 [chloroplast] + 0.00150243 prot_P56781 [chloroplast] + 0.0025454 prot_P56782 [chloroplast] + 0.00239724 prot_P56790 [chloroplast] + 0.00163125 prot_P60129 [chloroplast] + 0.00139477 prot_P61839 [chloroplast] + 0.00161446 prot_P62095 [chloroplast] + 0.00152104 prot_P62100 [chloroplast] + 0.00138054 prot_P62109 [chloroplast] + 0.00172321 prot_P62113 [chloroplast] -> O2, oxygen [chloroplast] + 4 H+, proton [thylakoidLumen] + 2 Plastoquinol-9 [chloroplast]
   Genes: ATTanz_1_CG10360 and ATTanz_1_CG10540 and ATTanz_1_CG11030 and ATTanz_1_CG11260 and ATTanz_1_1G15490 and ATTanz_1_1G42390 and ATTanz_1_1G59910 and ATTanz_1_1G70640 and ATTanz_1_2G14190 and ATTanz_1_2G29960 and ATTanz_1_3G30260 and ATTanz_1_3G46540 and ATTanz_1_4G28350 and AtCg00070 and AtCg00080 and AtCg00220 and AtCg00270 and AtCg00300 and AtCg00550 and AtCg00560 and AtCg00570 and AtCg00580 and AtCg00690 and AtCg00700
   KEGG R09503; MetaNetX MNXR112923

3375. photosystem II, EC 1.10.3.9
   2 H2O, water [chloroplast] + 4 H+, proton [chloroplast] + 4 Photon [chloroplast] + 2 Plastoquinone-9 [chloroplast] + 0.00847227 prot_G00024 [chloroplast] + 0.00585607 prot_G00137 [chloroplast] + 0.00852701 prot_G00232 [chloroplast] + 0.0043989 prot_G00284 [chloroplast] + 0.00411388 prot_G00503 [chloroplast] + 0.00354605 prot_G00579 [chloroplast] + 0.0105973 prot_G00800 [chloroplast] + 0.00334461 prot_G00816 [chloroplast] + 0.00721216 prot_G01079 [chloroplast] + 0.0033811 prot_G01568 [chloroplast] + 0.0106965 prot_G01588 [chloroplast] + 0.0266649 prot_G01698 [chloroplast] + 0.0167511 prot_G01767 [chloroplast] + 0.0144323 prot_P56761 [chloroplast] + 0.00342562 prot_P56779 [chloroplast] + 0.00150243 prot_P56781 [chloroplast] + 0.0025454 prot_P56782 [chloroplast] + 0.00239724 prot_P56790 [chloroplast] + 0.00163125 prot_P60129 [chloroplast] + 0.00139477 prot_P61839 [chloroplast] + 0.00161446 prot_P62095 [chloroplast] + 0.00152104 prot_P62100 [chloroplast] + 0.00138054 prot_P62109 [chloroplast] + 0.00172321 prot_P62113 [chloroplast] -> O2, oxygen [chloroplast] + 4 H+, proton [thylakoidLumen] + 2 Plastoquinol-9 [chloroplast]
   Genes: ATTanz_1_CG10360 and ATTanz_1_CG10540 and ATTanz_1_CG10940 and ATTanz_1_CG11350 and ATTanz_1_1G15490 and ATTanz_1_1G42390 and ATTanz_1_1G59910 and ATTanz_1_1G70640 and ATTanz_1_2G14190 and ATTanz_1_2G29960 and ATTanz_1_3G30260 and ATTanz_1_3G46540 and ATTanz_1_4G28350 and AtCg00070 and AtCg00080 and AtCg00220 and AtCg00270 and AtCg00300 and AtCg00550 and AtCg00560 and AtCg00570 and AtCg00580 and AtCg00690 and AtCg00700
   KEGG R09503; MetaNetX MNXR112923

Subsystem: Lightreactions